Path2Models BMID000000142566: Biosynthesis of vancomycin group antibiotics
Organism: Riemerella anatipestifer (strain RA-GD)
1 reaction and 1 gene.
The model assigns no subsystems; reactions are grouped by the KEGG pathway of their KEGG reaction, so a group may be only a fragment of its pathway. Arrows are two-way because the pipeline did not curate directions.

- H2O + dTDP-4-dehydro-6-deoxy-alpha-D-glucose ⇌ dTDP-alpha-D-glucose in the intracellular. dTDPglucose 4,6-hydro-lyase (EC 4.2.1.46), encoded by RIA_1509.